One subsystem of Path2Models BMID000000141144, a genome-scale metabolic model of Pseudomonas fluorescens (strain Pf0-1): 25 reactions and 32 genes.
The model assigns no subsystems; reactions are grouped by the KEGG pathway of their KEGG reaction, so a group may be only a fragment of its pathway. Arrows are two-way because the pipeline did not curate directions.

reaction | equation | compartment | EC | gene rule | PMID
butanoyl-CoA:acetyl-CoA C-butanoyltransferase | CoA + 3-oxohexanoyl-CoA ⇌ acetyl-CoA(4-) + butanoyl-CoA | intracellular | 2.3.1.155, 2.3.1.16, 2.3.1.9 | Pfl01_0656 or Pfl01_1739 or Pfl01_2074 or Pfl01_2868 or Pfl01_3878 or Pfl01_4096 | -
Hexanoyl-CoA:acetyl-CoA C-acyltransferase | CoA + 3-oxooctanoyl-CoA ⇌ acetyl-CoA(4-) + hexanoyl-CoA | intracellular | 2.3.1.155, 2.3.1.16, 2.3.1.9 | Pfl01_3878 or Pfl01_4096 | -
Octanoyl-CoA:acetyl-CoA C-acyltransferase | CoA + 3-oxodecanoyl-CoA ⇌ acetyl-CoA(4-) + octanoyl-CoA(4-) | intracellular | 2.3.1.155, 2.3.1.16, 2.3.1.9 | Pfl01_3878 or Pfl01_4096 | -
Decanoyl-CoA:acetyl-CoA C-acyltransferase | CoA + 3-oxolauroyl-CoA ⇌ acetyl-CoA(4-) + decanoyl-CoA | intracellular | 2.3.1.155, 2.3.1.16, 2.3.1.9 | Pfl01_3878 or Pfl01_4096 | -
Lauroyl-CoA:acetyl-CoA C-acyltransferase | CoA + 3-oxotetradecanoyl-CoA ⇌ acetyl-CoA(4-) + lauroyl-CoA(4-) | intracellular | 2.3.1.155, 2.3.1.16, 2.3.1.9 | Pfl01_3878 or Pfl01_4096 | -
myristoyl-CoA:acetylCoA C-myristoyltransferase | CoA + 3-oxopalmitoyl-CoA(4-) ⇌ acetyl-CoA(4-) + myristoyl-CoA(4-) | intracellular | 2.3.1.155, 2.3.1.16, 2.3.1.9 | Pfl01_3878 or Pfl01_4096 | -
trans-Tetradec-2-enoyl-CoA reductase | H(+) + NADPH + trans-tetradec-2-enoyl-CoA ⇌ myristoyl-CoA(4-) + NADP(+) | intracellular | 1.3.1.38, 1.3.1.8 | Pfl01_1809 or Pfl01_3651 or Pfl01_4184 or Pfl01_4696 | -
hexadecanoyl-CoA:NADP+ trans-2-oxidoreductase | H(+) + (E)-hexadec-2-enoyl-CoA + NADPH ⇌ NADP(+) + palmitoyl-CoA | intracellular | 1.3.1.38, 1.3.1.8 | Pfl01_1809 or Pfl01_3651 or Pfl01_4184 or Pfl01_4696 | -
trans-Dodec-2-enoyl-CoA reductase | H(+) + NADPH + trans-dodec-2-enoyl-CoA(4-) ⇌ lauroyl-CoA(4-) + NADP(+) | intracellular | 1.3.1.38, 1.3.1.8 | Pfl01_1809 or Pfl01_3651 or Pfl01_4184 or Pfl01_4696 | -
trans-Dec-2-enoyl-CoA reductase | H(+) + trans-dec-2-enoyl-CoA + NADPH ⇌ decanoyl-CoA + NADP(+) | intracellular | 1.3.1.38, 1.3.1.8 | Pfl01_1809 or Pfl01_3651 or Pfl01_4184 or Pfl01_4696 | -
trans-Oct-2-enoyl-CoA reductase | H(+) + NADPH + trans-oct-2-enoyl-CoA ⇌ octanoyl-CoA(4-) + NADP(+) | intracellular | 1.3.1.38, 1.3.1.8 | Pfl01_1809 or Pfl01_3651 or Pfl01_4184 or Pfl01_4696 | -
trans-Hex-2-enoyl-CoA reductase | H(+) + NADPH + trans-hex-2-enoyl-CoA ⇌ NADP(+) + hexanoyl-CoA | intracellular | 1.3.1.38, 1.3.1.8 | Pfl01_0451 or Pfl01_1809 or Pfl01_3651 or Pfl01_4184 or Pfl01_4696 | -
Palmitoyl-CoA hydrolase | H2O + palmitoyl-CoA ⇌ H(+) + palmitate + CoA | intracellular | 3.1.2.2, 3.1.2.22 | Pfl01_5617 or Pfl01_4916 or Pfl01_4014 or Pfl01_4353 or Pfl01_4354 or MetaCyc_GJBD_4995_MONOMER | -
(S)-hydroxyhexanoyl-CoA:NAD+ oxidoreductase | H(+) + NADH(2-) + 3-oxohexanoyl-CoA ⇌ (S)-3-hydroxyhexanoyl-CoA + NAD(+) | intracellular | 1.1.1.211, 1.1.1.35 | Pfl01_1740 or Pfl01_2754 or Pfl01_3879 | -
(S)-Hydroxyhexanoyl-CoA hydro-lyase | H2O + trans-hex-2-enoyl-CoA ⇌ (S)-3-hydroxyhexanoyl-CoA | intracellular | 4.2.1.-, 4.2.1.17, 4.2.1.74 | Pfl01_1740 or Pfl01_1744 or Pfl01_2866 or Pfl01_2882 or Pfl01_3879 | -
(S)-hydroxyoctanoyl-CoA:NAD+ oxidoreductase | H(+) + NADH(2-) + 3-oxooctanoyl-CoA ⇌ (S)-3-hydroxyoctanoyl-CoA + NAD(+) | intracellular | 1.1.1.211, 1.1.1.35 | Pfl01_1740 or Pfl01_2754 or Pfl01_3879 | -
(S)-Hydroxyoctanoyl-CoA hydro-lyase | H2O + trans-oct-2-enoyl-CoA ⇌ (S)-3-hydroxyoctanoyl-CoA | intracellular | 4.2.1.17, 4.2.1.74 | Pfl01_1740 or Pfl01_1744 or Pfl01_2866 or Pfl01_2882 or Pfl01_3879 | -
(S)-hydroxydecanoyl-CoA:NAD+ oxidoreductase | H(+) + NADH(2-) + 3-oxodecanoyl-CoA ⇌ (S)-3-hydroxydecanoyl-CoA + NAD(+) | intracellular | 1.1.1.211, 1.1.1.35 | Pfl01_1740 or Pfl01_2754 or Pfl01_3879 | -
(S)-Hydroxydecanoyl-CoA hydro-lyase | H2O + trans-dec-2-enoyl-CoA ⇌ (S)-3-hydroxydecanoyl-CoA | intracellular | 4.2.1.17, 4.2.1.74 | Pfl01_1740 or Pfl01_1744 or Pfl01_2866 or Pfl01_2882 or Pfl01_3879 or MetaCyc_GJBD_1370_MONOMER or MetaCyc_GJBD_2910_MONOMER or MetaCyc_GJBD_3175_MONOMER or MetaCyc_GJBD_4003_MONOMER or MetaCyc_GJBD_1771_MONOMER or MetaCyc_GJBD_2912_MONOMER or MetaCyc_GJBD_2928_MONOMER or MetaCyc_GJBD_4042_MONOMER or MetaCyc_GJBD_4515_MONOMER | -
(S)-3-hydroxydodecanoyl-CoA:NAD+ oxidoreductase | H(+) + NADH(2-) + 3-oxolauroyl-CoA ⇌ (S)-3-hydroxylauroyl-CoA + NAD(+) | intracellular | 1.1.1.211, 1.1.1.35 | Pfl01_1740 or Pfl01_2754 or Pfl01_3879 | -
(S)-3-Hydroxydodecanoyl-CoA hydro-lyase | H2O + trans-dodec-2-enoyl-CoA(4-) ⇌ (S)-3-hydroxylauroyl-CoA | intracellular | 4.2.1.17, 4.2.1.74 | Pfl01_1740 or Pfl01_1744 or Pfl01_2866 or Pfl01_2882 or Pfl01_3879 | -
(S)-3-Hydroxytetradecanoyl-CoA:NAD+ oxidoreductase | H(+) + NADH(2-) + 3-oxotetradecanoyl-CoA ⇌ (S)-3-hydroxytetradecanoyl-CoA + NAD(+) | intracellular | 1.1.1.211, 1.1.1.35 | Pfl01_1740 or Pfl01_2754 or Pfl01_3879 | -
(S)-3-Hydroxytetradecanoyl-CoA hydro-lyase | H2O + trans-tetradec-2-enoyl-CoA ⇌ (S)-3-hydroxytetradecanoyl-CoA | intracellular | 4.2.1.17, 4.2.1.74 | Pfl01_1740 or Pfl01_1744 or Pfl01_2866 or Pfl01_2882 or Pfl01_3879 | -
(S)-3-Hydroxyhexadecanoyl-CoA:NAD+ oxidoreductase | H(+) + NADH(2-) + 3-oxopalmitoyl-CoA(4-) ⇌ NAD(+) + (S)-3-hydroxypalmitoyl-CoA | intracellular | 1.1.1.211, 1.1.1.35 | Pfl01_1740 or Pfl01_2754 or Pfl01_3879 | -
(S)-3-Hydroxyhexadecanoyl-CoA hydro-lyase | H2O + (E)-hexadec-2-enoyl-CoA ⇌ (S)-3-hydroxypalmitoyl-CoA | intracellular | 4.2.1.17, 4.2.1.74 | Pfl01_1740 or Pfl01_1744 or Pfl01_2866 or Pfl01_2882 or Pfl01_3879 | -

Genes: Pfl01_0656, Pfl01_1739, Pfl01_2074, Pfl01_2868, Pfl01_3878, Pfl01_4096, Pfl01_1740, Pfl01_2754, Pfl01_3879, Pfl01_1744, Pfl01_2866, Pfl01_2882, MetaCyc_GJBD_1370_MONOMER, MetaCyc_GJBD_2910_MONOMER, MetaCyc_GJBD_3175_MONOMER, MetaCyc_GJBD_4003_MONOMER, MetaCyc_GJBD_1771_MONOMER, MetaCyc_GJBD_2912_MONOMER, MetaCyc_GJBD_2928_MONOMER, MetaCyc_GJBD_4042_MONOMER, MetaCyc_GJBD_4515_MONOMER, Pfl01_5617, Pfl01_4916, Pfl01_4014, Pfl01_4353, Pfl01_4354, MetaCyc_GJBD_4995_MONOMER, Pfl01_1809, Pfl01_3651, Pfl01_4184, Pfl01_4696, Pfl01_0451

Subsystem: Fatty acid elongation